filtered-Reactions.tbl (DriesClose/Validation-PaRMMoSaHN), a genome-scale metabolic model of an organism or community that the file does not name: subsystems with one or two reactions (part 1 of 3)

glycolate and glyoxylate degradation I
1. glyoxylate carboxy-lyase (dimerizing; tartronate-semialdehyde-forming), EC 4.1.1.47
   H+ + 2 Glyoxalate → CO2 + Tartronate semialdehyde  (cytosol)
   Genes: BPNJPA_04755 or BPNJPA_09125
2. ATP:(R)-glycerate 2-phosphotransferase, EC 2.7.1.31
   ATP + Glycerate → H+ + ADP + 2-Phospho-D-glycerate  (cytosol)
   Genes: BPNJPA_07900

pyruvate fermentation to acetate VIII
1. pyruvate:thiamin diphosphate acetaldehydetransferase (decarboxylating), EC 2.2.1.6, 4.1.3.18
   Pyruvate + H+ + TPP → CO2 + 2-Hydroxyethyl-ThPP  (cytosol)
   Genes: BPNJPA_04755 or BPNJPA_09125

pyruvate decarboxylation to acetyl CoA
1. pyruvate:thiamin diphosphate acetaldehydetransferase (decarboxylating), EC 2.2.1.6, 4.1.3.18
   Pyruvate + H+ + TPP → CO2 + 2-Hydroxyethyl-ThPP  (cytosol)
   Genes: BPNJPA_04755 or BPNJPA_09125

pyruvate fermentation to acetoin III
1. pyruvate:thiamin diphosphate acetaldehydetransferase (decarboxylating), EC 2.2.1.6, 4.1.3.18
   Pyruvate + H+ + TPP → CO2 + 2-Hydroxyethyl-ThPP  (cytosol)
   Genes: BPNJPA_04755 or BPNJPA_09125

acetaldehyde biosynthesis II
1. pyruvate:thiamin diphosphate acetaldehydetransferase (decarboxylating), EC 2.2.1.6, 4.1.3.18
   Pyruvate + H+ + TPP → CO2 + 2-Hydroxyethyl-ThPP  (cytosol)
   Genes: BPNJPA_04755 or BPNJPA_09125

long chain fatty acid ester synthesis (engineered)
1. pyruvate:thiamin diphosphate acetaldehydetransferase (decarboxylating), EC 2.2.1.6, 4.1.3.18
   Pyruvate + H+ + TPP → CO2 + 2-Hydroxyethyl-ThPP  (cytosol)
   Genes: BPNJPA_04755 or BPNJPA_09125

alkylnitronates degradation
1. 2-Nitropropane:oxygen 2-oxidoreductase, EC 1.13.12.16, 1.13.11.32
   O2 + 2 2-Nitropropane → 2 H+ + 2 Nitrite + 2 Acetone  (cytosol)
   Genes: BPNJPA_01080 or BPNJPA_01120

tetrapyrrole biosynthesis II (from glycine)
1. porphobilinogen:(4-[2-carboxyethyl]-3-[carboxymethyl]pyrrol-2-yl)methyltransferase (hydrolysing), EC 2.5.1.61, 4.3.1.8
   H2O + 4 Porphobilinogen → 4 NH3 + Hydroxymethylbilane  (cytosol)
   Genes: BPNJPA_05210
2. Hydroxymethylbilane hydro-lyase(cyclizing), EC 4.2.1.75
   Hydroxymethylbilane ⇌ H2O + UroporphyrinogenIII  (cytosol)
   Genes: BPNJPA_05215

dipyrromethane cofactor biosynthesis
1. porphobilinogen:(4-[2-carboxyethyl]-3-[carboxymethyl]pyrrol-2-yl)methyltransferase (hydrolysing), EC 2.5.1.61, 4.3.1.8
   H2O + 4 Porphobilinogen → 4 NH3 + Hydroxymethylbilane  (cytosol)
   Genes: BPNJPA_05210

poly(ribitol phosphate) wall teichoic acid biosynthesis I (B. subtilis)
1. ATP phosphohydrolase (protein-secreting), EC 7.1.2.2, 3.6.3.14
   H2O + ATP → H+ + ADP + Phosphate  (cytosol)
   Genes: ((BPNJPA_13675 or BPNJPA_14265 or BPNJPA_14785) and BPNJPA_14775) or BPNJPA_00660 or BPNJPA_03180 or BPNJPA_04780 or BPNJPA_08020 or BPNJPA_10130 or BPNJPA_11895 or BPNJPA_12110 or BPNJPA_13490 or BPNJPA_14630

poly(ribitol phosphate) wall teichoic acid biosynthesis II (S. aureus)
1. ATP phosphohydrolase (protein-secreting), EC 7.1.2.2, 3.6.3.14
   H2O + ATP → H+ + ADP + Phosphate  (cytosol)
   Genes: ((BPNJPA_13675 or BPNJPA_14265 or BPNJPA_14785) and BPNJPA_14775) or BPNJPA_00660 or BPNJPA_03180 or BPNJPA_04780 or BPNJPA_08020 or BPNJPA_10130 or BPNJPA_11895 or BPNJPA_12110 or BPNJPA_13490 or BPNJPA_14630

poly(3-O-beta-D-glucopyranosyl-N-acetylgalactosamine 1-phosphate) wall teichoic acid biosynthesis
1. ATP phosphohydrolase (protein-secreting), EC 7.1.2.2, 3.6.3.14
   H2O + ATP → H+ + ADP + Phosphate  (cytosol)
   Genes: ((BPNJPA_13675 or BPNJPA_14265 or BPNJPA_14785) and BPNJPA_14775) or BPNJPA_00660 or BPNJPA_03180 or BPNJPA_04780 or BPNJPA_08020 or BPNJPA_10130 or BPNJPA_11895 or BPNJPA_12110 or BPNJPA_13490 or BPNJPA_14630

poly(glycerol phosphate) wall teichoic acid biosynthesis
1. ATP phosphohydrolase (protein-secreting), EC 7.1.2.2, 3.6.3.14
   H2O + ATP → H+ + ADP + Phosphate  (cytosol)
   Genes: ((BPNJPA_13675 or BPNJPA_14265 or BPNJPA_14785) and BPNJPA_14775) or BPNJPA_00660 or BPNJPA_03180 or BPNJPA_04780 or BPNJPA_08020 or BPNJPA_10130 or BPNJPA_11895 or BPNJPA_12110 or BPNJPA_13490 or BPNJPA_14630

oleandomycin activation/inactivation
1. ATP phosphohydrolase (protein-secreting), EC 7.1.2.2, 3.6.3.14
   H2O + ATP → H+ + ADP + Phosphate  (cytosol)
   Genes: ((BPNJPA_13675 or BPNJPA_14265 or BPNJPA_14785) and BPNJPA_14775) or BPNJPA_00660 or BPNJPA_03180 or BPNJPA_04780 or BPNJPA_08020 or BPNJPA_10130 or BPNJPA_11895 or BPNJPA_12110 or BPNJPA_13490 or BPNJPA_14630
2. xenobiotic-transporting ATPase, EC 7.6.2.2, 3.6.3.44
   H2O [cytosol] + ATP [cytosol] + Puromycin [cytosol] → H+ [cytosol] + ADP [cytosol] + Phosphate [cytosol] + Puromycin [extracellular space]
   Genes: BPNJPA_03180 or BPNJPA_03185 or BPNJPA_04780 or BPNJPA_08020 or BPNJPA_11895 or BPNJPA_13490 or BPNJPA_14630

PWY2B4Q-9
1. ATP phosphohydrolase (protein-secreting), EC 7.1.2.2, 3.6.3.14
   H2O + ATP → H+ + ADP + Phosphate  (cytosol)
   Genes: ((BPNJPA_13675 or BPNJPA_14265 or BPNJPA_14785) and BPNJPA_14775) or BPNJPA_00660 or BPNJPA_03180 or BPNJPA_04780 or BPNJPA_08020 or BPNJPA_10130 or BPNJPA_11895 or BPNJPA_12110 or BPNJPA_13490 or BPNJPA_14630

PWY-8421
1. ATP phosphohydrolase (protein-secreting), EC 7.1.2.2, 3.6.3.14
   H2O + ATP → H+ + ADP + Phosphate  (cytosol)
   Genes: ((BPNJPA_13675 or BPNJPA_14265 or BPNJPA_14785) and BPNJPA_14775) or BPNJPA_00660 or BPNJPA_03180 or BPNJPA_04780 or BPNJPA_08020 or BPNJPA_10130 or BPNJPA_11895 or BPNJPA_12110 or BPNJPA_13490 or BPNJPA_14630

PWY-8422
1. ATP phosphohydrolase (protein-secreting), EC 7.1.2.2, 3.6.3.14
   H2O + ATP → H+ + ADP + Phosphate  (cytosol)
   Genes: ((BPNJPA_13675 or BPNJPA_14265 or BPNJPA_14785) and BPNJPA_14775) or BPNJPA_00660 or BPNJPA_03180 or BPNJPA_04780 or BPNJPA_08020 or BPNJPA_10130 or BPNJPA_11895 or BPNJPA_12110 or BPNJPA_13490 or BPNJPA_14630

PWY-8423
1. ATP phosphohydrolase (protein-secreting), EC 7.1.2.2, 3.6.3.14
   H2O + ATP → H+ + ADP + Phosphate  (cytosol)
   Genes: ((BPNJPA_13675 or BPNJPA_14265 or BPNJPA_14785) and BPNJPA_14775) or BPNJPA_00660 or BPNJPA_03180 or BPNJPA_04780 or BPNJPA_08020 or BPNJPA_10130 or BPNJPA_11895 or BPNJPA_12110 or BPNJPA_13490 or BPNJPA_14630

arsenate detoxification I
1. ATP phosphohydrolase (protein-secreting), EC 7.1.2.2, 3.6.3.14
   H2O + ATP → H+ + ADP + Phosphate  (cytosol)
   Genes: ((BPNJPA_13675 or BPNJPA_14265 or BPNJPA_14785) and BPNJPA_14775) or BPNJPA_00660 or BPNJPA_03180 or BPNJPA_04780 or BPNJPA_08020 or BPNJPA_10130 or BPNJPA_11895 or BPNJPA_12110 or BPNJPA_13490 or BPNJPA_14630
2. phosphate-transporting ATPase, EC 3.6.3.27, 3.A.1.7.-, 7.3.2.1
   H2O [cytosol] + ATP [cytosol] + Phosphate [extracellular space] → H+ [cytosol] + ADP [cytosol] + 2 Phosphate [cytosol]
   Genes: BPNJPA_03120 or BPNJPA_06115 or BPNJPA_12110 or BPNJPA_15245

PI-ABC-TRANS
1. ATP phosphohydrolase (protein-secreting), EC 7.1.2.2, 3.6.3.14
   H2O + ATP → H+ + ADP + Phosphate  (cytosol)
   Genes: ((BPNJPA_13675 or BPNJPA_14265 or BPNJPA_14785) and BPNJPA_14775) or BPNJPA_00660 or BPNJPA_03180 or BPNJPA_04780 or BPNJPA_08020 or BPNJPA_10130 or BPNJPA_11895 or BPNJPA_12110 or BPNJPA_13490 or BPNJPA_14630
2. phosphate-transporting ATPase, EC 3.6.3.27, 3.A.1.7.-, 7.3.2.1
   H2O [cytosol] + ATP [cytosol] + Phosphate [extracellular space] → H+ [cytosol] + ADP [cytosol] + 2 Phosphate [cytosol]
   Genes: BPNJPA_03120 or BPNJPA_06115 or BPNJPA_12110 or BPNJPA_15245

NA-F0F1ATPSYN
1. ATP phosphohydrolase (protein-secreting), EC 7.1.2.2, 3.6.3.14
   H2O + ATP → H+ + ADP + Phosphate  (cytosol)
   Genes: ((BPNJPA_13675 or BPNJPA_14265 or BPNJPA_14785) and BPNJPA_14775) or BPNJPA_00660 or BPNJPA_03180 or BPNJPA_04780 or BPNJPA_08020 or BPNJPA_10130 or BPNJPA_11895 or BPNJPA_12110 or BPNJPA_13490 or BPNJPA_14630
2. Na+ F1FO ATP synthase, EC 7.2.2.1, 3.6.3.15
   H+ [cytosol] + ADP [cytosol] + Phosphate [cytosol] + 4 Na+ [extracellular space] → H2O [cytosol] + ATP [cytosol] + 4 Na+ [cytosol]
   Genes: BPNJPA_14775 and BPNJPA_14785

L-glutamate biosynthesis IV
1. L-glutamate:NAD+ oxidoreductase (transaminating), EC 1.4.1.14
   NAD + 2 L-Glutamate ⇌ H+ + NADH + 2-Oxoglutarate + L-Glutamine  (cytosol)
   Genes: (BPNJPA_01530 or BPNJPA_04975 or BPNJPA_09005 or BPNJPA_12845 or BPNJPA_14565) and BPNJPA_12850

NAD salvage pathway III (to nicotinamide riboside)
1. NAD+ phosphohydrolase, EC 3.6.1.23, 3.6.1.9, 3.6.1.19
   H2O + NAD → 2 H+ + AMP + Nicotinamide ribonucleotide  (cytosol)
   Genes: BPNJPA_14830
2. Deamino-NAD+ nucleotidohydrolase, EC 3.6.1.23, 3.6.1.9, 3.6.1.19
   H2O + Deamido-NAD → 2 H+ + AMP + Nicotinate ribonucleotide  (cytosol)
   Genes: BPNJPA_14830

L-glutamine degradation II
1. L-Glutamate:NADP+ oxidoreductase (transaminating), EC 1.4.1.13, 2.6.1.53
   H+ + 2-Oxoglutarate + L-Glutamine + NADPH → 2 L-Glutamate + NADP  (cytosol)
   Genes: (BPNJPA_01530 or BPNJPA_04975 or BPNJPA_09005 or BPNJPA_12845 or BPNJPA_14565) and BPNJPA_12850

carbon tetrachloride degradation II
1. Formate:NADP+ oxidoreductase, EC 1.17.1.10
   NADP + Formate → CO2 + NADPH  (cytosol)
   Genes: BPNJPA_01530 and BPNJPA_04975

polyphosphate metabolism
1. polyphosphate kinase, EC 2.7.4.1
   ATP + PPi ⇌ ADP + Triphosphate  (cytosol)
   Genes: BPNJPA_06000 or BPNJPA_11585
2. polyphosphate kinase, EC 2.7.4.1
   ATP + Phosphate → ADP + PPi  (cytosol)
   Genes: BPNJPA_06000 or BPNJPA_11585

guadinomine B biosynthesis
1. Carbon-dioxide:ammonia ligase (ADP-forming,carbamate-phosphorylating), EC 6.3.4.16, 2.7.2.5
   CO2 + H2O + NH3 + 2 ATP → 3 H+ + 2 ADP + Phosphate + Carbamoylphosphate  (cytosol)
   Genes: BPNJPA_10590 or BPNJPA_13435

S-adenosyl-L-methionine salvage I
1. ATP:L-methionine S-adenosyltransferase, EC 2.5.1.6, 2.4.2.13
   H2O + ATP + L-Methionine → H+ + Phosphate + PPi + S-Adenosyl-L-methionine  (cytosol)
   Genes: BPNJPA_14210
2. ATP:L-selenomethione S-adenosyltransferase, EC 2.5.1.6, 2.4.2.13
   H2O + ATP + Selenomethionine → H+ + Phosphate + PPi + Se-Adenosylselenomethionine  (cytosol)
   Genes: BPNJPA_14210

PWY-6151-GS
1. ATP:L-methionine S-adenosyltransferase, EC 2.5.1.6, 2.4.2.13
   H2O + ATP + L-Methionine → H+ + Phosphate + PPi + S-Adenosyl-L-methionine  (cytosol)
   Genes: BPNJPA_14210
2. ATP:L-selenomethione S-adenosyltransferase, EC 2.5.1.6, 2.4.2.13
   H2O + ATP + Selenomethionine → H+ + Phosphate + PPi + Se-Adenosylselenomethionine  (cytosol)
   Genes: BPNJPA_14210

ethylene biosynthesis I (plants)
1. ATP:L-methionine S-adenosyltransferase, EC 2.5.1.6, 2.4.2.13
   H2O + ATP + L-Methionine → H+ + Phosphate + PPi + S-Adenosyl-L-methionine  (cytosol)
   Genes: BPNJPA_14210
2. ATP:L-selenomethione S-adenosyltransferase, EC 2.5.1.6, 2.4.2.13
   H2O + ATP + Selenomethionine → H+ + Phosphate + PPi + Se-Adenosylselenomethionine  (cytosol)
   Genes: BPNJPA_14210

L-methionine degradation I (to L-homocysteine)
1. ATP:L-methionine S-adenosyltransferase, EC 2.5.1.6, 2.4.2.13
   H2O + ATP + L-Methionine → H+ + Phosphate + PPi + S-Adenosyl-L-methionine  (cytosol)
   Genes: BPNJPA_14210
2. ATP:L-selenomethione S-adenosyltransferase, EC 2.5.1.6, 2.4.2.13
   H2O + ATP + Selenomethionine → H+ + Phosphate + PPi + Se-Adenosylselenomethionine  (cytosol)
   Genes: BPNJPA_14210

S-adenosyl-L-methionine cycle II
1. ATP:L-methionine S-adenosyltransferase, EC 2.5.1.6, 2.4.2.13
   H2O + ATP + L-Methionine → H+ + Phosphate + PPi + S-Adenosyl-L-methionine  (cytosol)
   Genes: BPNJPA_14210
2. ATP:L-selenomethione S-adenosyltransferase, EC 2.5.1.6, 2.4.2.13
   H2O + ATP + Selenomethionine → H+ + Phosphate + PPi + Se-Adenosylselenomethionine  (cytosol)
   Genes: BPNJPA_14210

2'-deoxymugineic acid phytosiderophore biosynthesis
1. ATP:L-methionine S-adenosyltransferase, EC 2.5.1.6, 2.4.2.13
   H2O + ATP + L-Methionine → H+ + Phosphate + PPi + S-Adenosyl-L-methionine  (cytosol)
   Genes: BPNJPA_14210
2. ATP:L-selenomethione S-adenosyltransferase, EC 2.5.1.6, 2.4.2.13
   H2O + ATP + Selenomethionine → H+ + Phosphate + PPi + Se-Adenosylselenomethionine  (cytosol)
   Genes: BPNJPA_14210

S-adenosyl-L-methionine biosynthesis
1. ATP:L-methionine S-adenosyltransferase, EC 2.5.1.6, 2.4.2.13
   H2O + ATP + L-Methionine → H+ + Phosphate + PPi + S-Adenosyl-L-methionine  (cytosol)
   Genes: BPNJPA_14210
2. ATP:L-selenomethione S-adenosyltransferase, EC 2.5.1.6, 2.4.2.13
   H2O + ATP + Selenomethionine → H+ + Phosphate + PPi + Se-Adenosylselenomethionine  (cytosol)
   Genes: BPNJPA_14210

methylglyoxal degradation V
1. (S)-lactaldehyde:NAD+ oxidoreductase, EC 1.2.1.21
   H2O + NAD + L-Lactaldehyde → 2 H+ + NADH + L-Lactate  (cytosol)
   Genes: BPNJPA_01710 or BPNJPA_01715 or BPNJPA_14555
2. (S)-Lactate:ferricytochrome-c 2-oxidoreductase, EC 1.1.2.3
   2 Cytochrome c3+ + L-Lactate → Pyruvate + 2 H+ + 2 Cytochrome c2+  (cytosol)
   Genes: BPNJPA_09285

acetyl-CoA biosynthesis II (NADP-dependent pyruvate dehydrogenase)
1. pyruvate:NADP+ 2-oxidoreductase (CoA-acetylating), EC 1.2.1.51
   Pyruvate + NADP + CoA → CO2 + NADPH + Acetyl-CoA  (cytosol)
   Genes: BPNJPA_04440

reductive monocarboxylic acid cycle
1. Acetyl-CoA:formate C-acetyltransferase, EC 2.3.1.54
   Pyruvate + CoA → Formate + Acetyl-CoA  (cytosol)
   Genes: BPNJPA_11925
2. propanoyl-CoA:formate C-propanoyltransferase, EC 2.3.1.54
   CoA + 2-Oxobutyrate → Formate + Propionyl-CoA  (cytosol)
   Genes: BPNJPA_11925

L-carnitine degradation III
1. (S)-malate:NAD+ oxidoreductase (decarboxylating), EC 1.1.1.38
   NAD + L-Malate → CO2 + Pyruvate + NADH  (cytosol)
   Genes: BPNJPA_09675
2. oxaloacetate carboxy-lyase (pyruvate-forming), EC 1.1.1.38
   H+ + Oxaloacetate → CO2 + Pyruvate  (cytosol)
   Genes: BPNJPA_07125 or BPNJPA_09675

chitin degradation to ethanol
1. (S)-malate:NAD+ oxidoreductase (decarboxylating), EC 1.1.1.38
   NAD + L-Malate → CO2 + Pyruvate + NADH  (cytosol)
   Genes: BPNJPA_09675
2. oxaloacetate carboxy-lyase (pyruvate-forming), EC 1.1.1.38
   H+ + Oxaloacetate → CO2 + Pyruvate  (cytosol)
   Genes: BPNJPA_07125 or BPNJPA_09675

L-malate degradation II
1. (S)-malate:NAD+ oxidoreductase (decarboxylating), EC 1.1.1.38
   NAD + L-Malate → CO2 + Pyruvate + NADH  (cytosol)
   Genes: BPNJPA_09675
2. oxaloacetate carboxy-lyase (pyruvate-forming), EC 1.1.1.38
   H+ + Oxaloacetate → CO2 + Pyruvate  (cytosol)
   Genes: BPNJPA_07125 or BPNJPA_09675

hypoglycin biosynthesis
1. L-serine ammonia-lyase, EC 4.3.1.17, 4.2.1.13
   L-Serine → Pyruvate + NH3  (cytosol)
   Genes: BPNJPA_06805 and BPNJPA_06810
2. L-threonine ammonia-lyase (2-oxobutanoate-forming), EC 4.3.1.19, 4.2.1.16
   L-Threonine → NH3 + 2-Oxobutyrate  (cytosol)
   Genes: BPNJPA_08595

2-aminoethylphosphonate degradation I
1. acetaldehyde:NAD+ oxidoreductase (CoA-acetylating), EC 1.2.1.10
   NAD + CoA + Acetaldehyde ⇌ H+ + NADH + Acetyl-CoA  (cytosol)
   Genes: BPNJPA_00800 or BPNJPA_09015
2. butanal:NAD+ oxidoreductase (CoA-acylating), EC 1.2.1.57
   NAD + CoA + Butanal ⇌ H+ + NADH + Butyryl-CoA  (cytosol)
   Genes: BPNJPA_00800 or BPNJPA_09015

2-hydroxypenta-2,4-dienoate degradation
1. acetaldehyde:NAD+ oxidoreductase (CoA-acetylating), EC 1.2.1.10
   NAD + CoA + Acetaldehyde ⇌ H+ + NADH + Acetyl-CoA  (cytosol)
   Genes: BPNJPA_00800 or BPNJPA_09015
2. butanal:NAD+ oxidoreductase (CoA-acylating), EC 1.2.1.57
   NAD + CoA + Butanal ⇌ H+ + NADH + Butyryl-CoA  (cytosol)
   Genes: BPNJPA_00800 or BPNJPA_09015

L-threonine degradation IV
1. acetaldehyde:NAD+ oxidoreductase (CoA-acetylating), EC 1.2.1.10
   NAD + CoA + Acetaldehyde ⇌ H+ + NADH + Acetyl-CoA  (cytosol)
   Genes: BPNJPA_00800 or BPNJPA_09015
2. butanal:NAD+ oxidoreductase (CoA-acylating), EC 1.2.1.57
   NAD + CoA + Butanal ⇌ H+ + NADH + Butyryl-CoA  (cytosol)
   Genes: BPNJPA_00800 or BPNJPA_09015

triethylamine degradation
1. acetaldehyde:NAD+ oxidoreductase (CoA-acetylating), EC 1.2.1.10
   NAD + CoA + Acetaldehyde ⇌ H+ + NADH + Acetyl-CoA  (cytosol)
   Genes: BPNJPA_00800 or BPNJPA_09015
2. butanal:NAD+ oxidoreductase (CoA-acylating), EC 1.2.1.57
   NAD + CoA + Butanal ⇌ H+ + NADH + Butyryl-CoA  (cytosol)
   Genes: BPNJPA_00800 or BPNJPA_09015

sulfoacetaldehyde degradation IV
1. acetaldehyde:NAD+ oxidoreductase (CoA-acetylating), EC 1.2.1.10
   NAD + CoA + Acetaldehyde ⇌ H+ + NADH + Acetyl-CoA  (cytosol)
   Genes: BPNJPA_00800 or BPNJPA_09015
2. butanal:NAD+ oxidoreductase (CoA-acylating), EC 1.2.1.57
   NAD + CoA + Butanal ⇌ H+ + NADH + Butyryl-CoA  (cytosol)
   Genes: BPNJPA_00800 or BPNJPA_09015

sulfoacetaldehyde degradation I
1. acetyl-CoA:phosphate acetyltransferase, EC 2.3.1.8
   Phosphate + Acetyl-CoA ⇌ CoA + Acetylphosphate  (cytosol)
   Genes: BPNJPA_08640
2. acetyl-phosphate:sulfite S-acetyltransferase (acyl-phosphate hydrolysing, 2-oxoethyl-forming), EC 2.3.3.15, 4.4.1.12
   Phosphate + Sulfoacetaldehyde → Acetylphosphate + Sulfite  (cytosol)
   Genes: BPNJPA_04755 or BPNJPA_09125

sulfolactate degradation II
1. acetyl-CoA:phosphate acetyltransferase, EC 2.3.1.8
   Phosphate + Acetyl-CoA ⇌ CoA + Acetylphosphate  (cytosol)
   Genes: BPNJPA_08640
2. acetyl-phosphate:sulfite S-acetyltransferase (acyl-phosphate hydrolysing, 2-oxoethyl-forming), EC 2.3.3.15, 4.4.1.12
   Phosphate + Sulfoacetaldehyde → Acetylphosphate + Sulfite  (cytosol)
   Genes: BPNJPA_04755 or BPNJPA_09125

methanogenesis from acetate
1. acetyl-CoA:phosphate acetyltransferase, EC 2.3.1.8
   Phosphate + Acetyl-CoA ⇌ CoA + Acetylphosphate  (cytosol)
   Genes: BPNJPA_08640
2. ATP:acetate phosphotransferase, EC 2.7.2.1
   ATP + Acetate ⇌ ADP + Acetylphosphate  (cytosol)
   Genes: BPNJPA_08635

L-lysine fermentation to acetate and butanoate
1. acetyl-CoA:phosphate acetyltransferase, EC 2.3.1.8
   Phosphate + Acetyl-CoA ⇌ CoA + Acetylphosphate  (cytosol)
   Genes: BPNJPA_08640
2. ATP:acetate phosphotransferase, EC 2.7.2.1
   ATP + Acetate ⇌ ADP + Acetylphosphate  (cytosol)
   Genes: BPNJPA_08635

gallate degradation III (anaerobic)
1. acetyl-CoA:phosphate acetyltransferase, EC 2.3.1.8
   Phosphate + Acetyl-CoA ⇌ CoA + Acetylphosphate  (cytosol)
   Genes: BPNJPA_08640
2. ATP:acetate phosphotransferase, EC 2.7.2.1
   ATP + Acetate ⇌ ADP + Acetylphosphate  (cytosol)
   Genes: BPNJPA_08635

acetate and ATP formation from acetyl-CoA I
1. acetyl-CoA:phosphate acetyltransferase, EC 2.3.1.8
   Phosphate + Acetyl-CoA ⇌ CoA + Acetylphosphate  (cytosol)
   Genes: BPNJPA_08640
2. ATP:acetate phosphotransferase, EC 2.7.2.1
   ATP + Acetate ⇌ ADP + Acetylphosphate  (cytosol)
   Genes: BPNJPA_08635

pyruvate fermentation to acetate II
1. acetyl-CoA:phosphate acetyltransferase, EC 2.3.1.8
   Phosphate + Acetyl-CoA ⇌ CoA + Acetylphosphate  (cytosol)
   Genes: BPNJPA_08640
2. ATP:acetate phosphotransferase, EC 2.7.2.1
   ATP + Acetate ⇌ ADP + Acetylphosphate  (cytosol)
   Genes: BPNJPA_08635

L-alanine degradation II (to D-lactate)
1. L-Glutamate:NAD+ oxidoreductase (deaminating), EC 1.4.1.2
   H2O + NAD + L-Glutamate ⇌ H+ + NH3 + NADH + 2-Oxoglutarate  (cytosol)
   Genes: BPNJPA_06785

L-glutamate degradation I
1. L-Glutamate:NAD+ oxidoreductase (deaminating), EC 1.4.1.2
   H2O + NAD + L-Glutamate ⇌ H+ + NH3 + NADH + 2-Oxoglutarate  (cytosol)
   Genes: BPNJPA_06785

L-glutamate biosynthesis II
1. L-Glutamate:NAD+ oxidoreductase (deaminating), EC 1.4.1.2
   H2O + NAD + L-Glutamate ⇌ H+ + NH3 + NADH + 2-Oxoglutarate  (cytosol)
   Genes: BPNJPA_06785
2. L-Glutamate:NADP+ oxidoreductase (deaminating), EC 1.4.1.4
   H2O + L-Glutamate + NADP ⇌ H+ + NH3 + 2-Oxoglutarate + NADPH  (cytosol)
   Genes: (BPNJPA_01530 or BPNJPA_04975 or BPNJPA_09005 or BPNJPA_12845 or BPNJPA_14565) and BPNJPA_12850

L-glutamate degradation V (via hydroxyglutarate)
1. L-Glutamate:NAD+ oxidoreductase (deaminating), EC 1.4.1.2
   H2O + NAD + L-Glutamate ⇌ H+ + NH3 + NADH + 2-Oxoglutarate  (cytosol)
   Genes: BPNJPA_06785

L-glutamate degradation X
1. L-Glutamate:NAD+ oxidoreductase (deaminating), EC 1.4.1.2
   H2O + NAD + L-Glutamate ⇌ H+ + NH3 + NADH + 2-Oxoglutarate  (cytosol)
   Genes: BPNJPA_06785
2. L-Glutamate:NADP+ oxidoreductase (deaminating), EC 1.4.1.4
   H2O + L-Glutamate + NADP ⇌ H+ + NH3 + 2-Oxoglutarate + NADPH  (cytosol)
   Genes: (BPNJPA_01530 or BPNJPA_04975 or BPNJPA_09005 or BPNJPA_12845 or BPNJPA_14565) and BPNJPA_12850

ethene biosynthesis IV (engineered)
1. L-Glutamate:NAD+ oxidoreductase (deaminating), EC 1.4.1.2
   H2O + NAD + L-Glutamate ⇌ H+ + NH3 + NADH + 2-Oxoglutarate  (cytosol)
   Genes: BPNJPA_06785

L-glutamate degradation XI (reductive Stickland reaction)
1. L-Glutamate:NAD+ oxidoreductase (deaminating), EC 1.4.1.2
   H2O + NAD + L-Glutamate ⇌ H+ + NH3 + NADH + 2-Oxoglutarate  (cytosol)
   Genes: BPNJPA_06785

L-glutamate biosynthesis III
1. L-Glutamate:NADP+ oxidoreductase (deaminating), EC 1.4.1.4
   H2O + L-Glutamate + NADP ⇌ H+ + NH3 + 2-Oxoglutarate + NADPH  (cytosol)
   Genes: (BPNJPA_01530 or BPNJPA_04975 or BPNJPA_09005 or BPNJPA_12845 or BPNJPA_14565) and BPNJPA_12850

ammonia assimilation cycle III
1. L-Glutamine amidohydrolase, EC 3.5.1.38, 3.5.1.2
   H2O + L-Glutamine → NH3 + L-Glutamate  (cytosol)
   Genes: BPNJPA_12950
2. D-Glutamine amidohydrolase, EC 3.5.1.38, 3.5.1.2
   H2O + D-Glutamine → NH3 + D-Glutamate  (cytosol)
   Genes: BPNJPA_12950

L-glutamine degradation I
1. L-Glutamine amidohydrolase, EC 3.5.1.38, 3.5.1.2
   H2O + L-Glutamine → NH3 + L-Glutamate  (cytosol)
   Genes: BPNJPA_12950
2. D-Glutamine amidohydrolase, EC 3.5.1.38, 3.5.1.2
   H2O + D-Glutamine → NH3 + D-Glutamate  (cytosol)
   Genes: BPNJPA_12950

L-glutamate biosynthesis I
1. L-Glutamine amidohydrolase, EC 3.5.1.38, 3.5.1.2
   H2O + L-Glutamine → NH3 + L-Glutamate  (cytosol)
   Genes: BPNJPA_12950
2. D-Glutamine amidohydrolase, EC 3.5.1.38, 3.5.1.2
   H2O + D-Glutamine → NH3 + D-Glutamate  (cytosol)
   Genes: BPNJPA_12950

trans-4-hydroxy-L-proline degradation II
1. 2,5-dioxopentanoate:NADP+ 5-oxidoreductase, EC 1.2.1.3, 1.1.1.70
   H2O + NADP + 2,5-Dioxopentanoate ⇌ 2 H+ + 2-Oxoglutarate + NADPH  (cytosol)
   Genes: BPNJPA_01710 or BPNJPA_01715 or BPNJPA_14555

L-arabinose degradation III
1. 2,5-dioxopentanoate:NADP+ 5-oxidoreductase, EC 1.2.1.3, 1.1.1.70
   H2O + NADP + 2,5-Dioxopentanoate ⇌ 2 H+ + 2-Oxoglutarate + NADPH  (cytosol)
   Genes: BPNJPA_01710 or BPNJPA_01715 or BPNJPA_14555
2. L-Arabinonate hydro-lyase, EC 4.2.1.25
   L-Arabinonate → H2O + 2-Dehydro-3-deoxy-L-pentonate  (cytosol)
   Genes: BPNJPA_06200 or BPNJPA_09130

D-arabinose degradation III
1. 2,5-dioxopentanoate:NADP+ 5-oxidoreductase, EC 1.2.1.3, 1.1.1.70
   H2O + NADP + 2,5-Dioxopentanoate ⇌ 2 H+ + 2-Oxoglutarate + NADPH  (cytosol)
   Genes: BPNJPA_01710 or BPNJPA_01715 or BPNJPA_14555
2. D-Arabinonate hydro-lyase, EC 4.2.1.5
   D-Arabinonate → H2O + 2-Dehydro-3-deoxy-D-xylonate  (cytosol)
   Genes: BPNJPA_09855

D-galacturonate degradation II
1. 2,5-dioxopentanoate:NADP+ 5-oxidoreductase, EC 1.2.1.3, 1.1.1.70
   H2O + NADP + 2,5-Dioxopentanoate ⇌ 2 H+ + 2-Oxoglutarate + NADPH  (cytosol)
   Genes: BPNJPA_01710 or BPNJPA_01715 or BPNJPA_14555

D-galactarate degradation II
1. 2,5-dioxopentanoate:NADP+ 5-oxidoreductase, EC 1.2.1.3, 1.1.1.70
   H2O + NADP + 2,5-Dioxopentanoate ⇌ 2 H+ + 2-Oxoglutarate + NADPH  (cytosol)
   Genes: BPNJPA_01710 or BPNJPA_01715 or BPNJPA_14555
2. galactarate hydro-lyase (5-dehydro-4-deoxy-D-glucarate-forming), EC 4.2.1.42
   D-Mucic acid → H2O + 5-Dehydro-4-deoxy-D-glucarate  (cytosol)
   Genes: BPNJPA_09855

D-glucarate degradation II
1. 2,5-dioxopentanoate:NADP+ 5-oxidoreductase, EC 1.2.1.3, 1.1.1.70
   H2O + NADP + 2,5-Dioxopentanoate ⇌ 2 H+ + 2-Oxoglutarate + NADPH  (cytosol)
   Genes: BPNJPA_01710 or BPNJPA_01715 or BPNJPA_14555

D-glucuronate degradation II
1. 2,5-dioxopentanoate:NADP+ 5-oxidoreductase, EC 1.2.1.3, 1.1.1.70
   H2O + NADP + 2,5-Dioxopentanoate ⇌ 2 H+ + 2-Oxoglutarate + NADPH  (cytosol)
   Genes: BPNJPA_01710 or BPNJPA_01715 or BPNJPA_14555

D-xylose degradation III
1. 2,5-dioxopentanoate:NADP+ 5-oxidoreductase, EC 1.2.1.3, 1.1.1.70
   H2O + NADP + 2,5-Dioxopentanoate ⇌ 2 H+ + 2-Oxoglutarate + NADPH  (cytosol)
   Genes: BPNJPA_01710 or BPNJPA_01715 or BPNJPA_14555
2. D-Xylonate hydro-lyase, EC 4.2.1.82
   D-Xylonate → H2O + 2-Dehydro-3-deoxy-D-xylonate  (cytosol)
   Genes: BPNJPA_06200 or BPNJPA_09130

L-lyxonate degradation
1. 2,5-dioxopentanoate:NADP+ 5-oxidoreductase, EC 1.2.1.3, 1.1.1.70
   H2O + NADP + 2,5-Dioxopentanoate ⇌ 2 H+ + 2-Oxoglutarate + NADPH  (cytosol)
   Genes: BPNJPA_01710 or BPNJPA_01715 or BPNJPA_14555

D-xylose degradation V
1. 2,5-dioxopentanoate:NADP+ 5-oxidoreductase, EC 1.2.1.3, 1.1.1.70
   H2O + NADP + 2,5-Dioxopentanoate ⇌ 2 H+ + 2-Oxoglutarate + NADPH  (cytosol)
   Genes: BPNJPA_01710 or BPNJPA_01715 or BPNJPA_14555
2. D-Xylonate hydro-lyase, EC 4.2.1.82
   D-Xylonate → H2O + 2-Dehydro-3-deoxy-D-xylonate  (cytosol)
   Genes: BPNJPA_06200 or BPNJPA_09130

oxalate degradation IV
1. oxalate:oxygen oxidoreductase, EC 1.2.3.4
   2 H+ + O2 + Oxalate → 2 CO2 + H2O2  (cytosol)
   Genes: BPNJPA_14775

UDP-beta-L-rhamnose biosynthesis
1. UDP-glucose 4,6-hydro-lyase (UDP-4-dehydro-6-deoxy-D-glucose-forming), EC 4.2.1.76
   UDP-glucose → H2O + UDP-4-oxo-6-deoxy-D-glucose  (cytosol)
   Genes: BPNJPA_14985

glycine degradation (Stickland reaction)
1. ATP:acetate phosphotransferase, EC 2.7.2.1
   ATP + Acetate ⇌ ADP + Acetylphosphate  (cytosol)
   Genes: BPNJPA_08635

L-alanine degradation I
1. alanine racemase, EC 5.1.1.10, 5.1.1.1
   L-Alanine ⇌ D-Alanine  (cytosol)
   Genes: BPNJPA_09070

ansatrienin biosynthesis
1. alanine racemase, EC 5.1.1.10, 5.1.1.1
   L-Alanine ⇌ D-Alanine  (cytosol)
   Genes: BPNJPA_09070

PWY-8072
1. alanine racemase, EC 5.1.1.10, 5.1.1.1
   L-Alanine ⇌ D-Alanine  (cytosol)
   Genes: BPNJPA_09070

UDP-N-acetyl-D-galactosamine biosynthesis I
1. UDP-N-acetyl-D-glucosamine 4-epimerase, EC 5.1.3.7
   UDP-N-acetylglucosamine ⇌ UDP-N-acetyl-D-galactosamine  (cytosol)
   Genes: BPNJPA_06385

teichuronic acid biosynthesis (B. subtilis 168)
1. UDP-N-acetyl-D-glucosamine 4-epimerase, EC 5.1.3.7
   UDP-N-acetylglucosamine ⇌ UDP-N-acetyl-D-galactosamine  (cytosol)
   Genes: BPNJPA_06385

aminopropylcadaverine biosynthesis
1. L-lysine carboxy-lyase (cadaverine-forming), EC 4.1.1.18
   H+ + L-Lysine → CO2 + Cadaverine  (cytosol)

PWY0-1601
1. L-lysine carboxy-lyase (cadaverine-forming), EC 4.1.1.18
   H+ + L-Lysine → CO2 + Cadaverine  (cytosol)

lupanine biosynthesis
1. L-lysine carboxy-lyase (cadaverine-forming), EC 4.1.1.18
   H+ + L-Lysine → CO2 + Cadaverine  (cytosol)

desferrioxamine E biosynthesis
1. L-lysine carboxy-lyase (cadaverine-forming), EC 4.1.1.18
   H+ + L-Lysine → CO2 + Cadaverine  (cytosol)

desferrioxamine B biosynthesis
1. L-lysine carboxy-lyase (cadaverine-forming), EC 4.1.1.18
   H+ + L-Lysine → CO2 + Cadaverine  (cytosol)

bisucaberin biosynthesis
1. L-lysine carboxy-lyase (cadaverine-forming), EC 4.1.1.18
   H+ + L-Lysine → CO2 + Cadaverine  (cytosol)

ectoine biosynthesis
1. ATP:L-aspartate 4-phosphotransferase, EC 2.7.2.4
   ATP + L-Aspartate ⇌ ADP + 4-Phospho-L-aspartate  (cytosol)
   Genes: BPNJPA_10380
2. L-Aspartate-4-semialdehyde:NADP+ oxidoreductase (phosphorylating), EC 1.2.1.11
   Phosphate + NADP + L-Aspartate4-semialdehyde ⇌ H+ + NADPH + 4-Phospho-L-aspartate  (cytosol)
   Genes: BPNJPA_05035

3-dehydroquinate biosynthesis II (archaea)
1. ATP:L-aspartate 4-phosphotransferase, EC 2.7.2.4
   ATP + L-Aspartate ⇌ ADP + 4-Phospho-L-aspartate  (cytosol)
   Genes: BPNJPA_10380
2. L-Aspartate-4-semialdehyde:NADP+ oxidoreductase (phosphorylating), EC 1.2.1.11
   Phosphate + NADP + L-Aspartate4-semialdehyde ⇌ H+ + NADPH + 4-Phospho-L-aspartate  (cytosol)
   Genes: BPNJPA_05035

spermidine biosynthesis II
1. ATP:L-aspartate 4-phosphotransferase, EC 2.7.2.4
   ATP + L-Aspartate ⇌ ADP + 4-Phospho-L-aspartate  (cytosol)
   Genes: BPNJPA_10380
2. L-Aspartate-4-semialdehyde:NADP+ oxidoreductase (phosphorylating), EC 1.2.1.11
   Phosphate + NADP + L-Aspartate4-semialdehyde ⇌ H+ + NADPH + 4-Phospho-L-aspartate  (cytosol)
   Genes: BPNJPA_05035

norspermidine biosynthesis
1. ATP:L-aspartate 4-phosphotransferase, EC 2.7.2.4
   ATP + L-Aspartate ⇌ ADP + 4-Phospho-L-aspartate  (cytosol)
   Genes: BPNJPA_10380
2. L-Aspartate-4-semialdehyde:NADP+ oxidoreductase (phosphorylating), EC 1.2.1.11
   Phosphate + NADP + L-Aspartate4-semialdehyde ⇌ H+ + NADPH + 4-Phospho-L-aspartate  (cytosol)
   Genes: BPNJPA_05035

grixazone biosynthesis
1. ATP:L-aspartate 4-phosphotransferase, EC 2.7.2.4
   ATP + L-Aspartate ⇌ ADP + 4-Phospho-L-aspartate  (cytosol)
   Genes: BPNJPA_10380
2. L-Aspartate-4-semialdehyde:NADP+ oxidoreductase (phosphorylating), EC 1.2.1.11
   Phosphate + NADP + L-Aspartate4-semialdehyde ⇌ H+ + NADPH + 4-Phospho-L-aspartate  (cytosol)
   Genes: BPNJPA_05035

L-methionine biosynthesis IV
1. ATP:L-aspartate 4-phosphotransferase, EC 2.7.2.4
   ATP + L-Aspartate ⇌ ADP + 4-Phospho-L-aspartate  (cytosol)
   Genes: BPNJPA_10380
2. L-Aspartate-4-semialdehyde:NADP+ oxidoreductase (phosphorylating), EC 1.2.1.11
   Phosphate + NADP + L-Aspartate4-semialdehyde ⇌ H+ + NADPH + 4-Phospho-L-aspartate  (cytosol)
   Genes: BPNJPA_05035

platensimycin biosynthesis
1. ATP:L-aspartate 4-phosphotransferase, EC 2.7.2.4
   ATP + L-Aspartate ⇌ ADP + 4-Phospho-L-aspartate  (cytosol)
   Genes: BPNJPA_10380
2. L-Aspartate-4-semialdehyde:NADP+ oxidoreductase (phosphorylating), EC 1.2.1.11
   Phosphate + NADP + L-Aspartate4-semialdehyde ⇌ H+ + NADPH + 4-Phospho-L-aspartate  (cytosol)
   Genes: BPNJPA_05035

cremeomycin biosynthesis
1. ATP:L-aspartate 4-phosphotransferase, EC 2.7.2.4
   ATP + L-Aspartate ⇌ ADP + 4-Phospho-L-aspartate  (cytosol)
   Genes: BPNJPA_10380
2. L-Aspartate-4-semialdehyde:NADP+ oxidoreductase (phosphorylating), EC 1.2.1.11
   Phosphate + NADP + L-Aspartate4-semialdehyde ⇌ H+ + NADPH + 4-Phospho-L-aspartate  (cytosol)
   Genes: BPNJPA_05035

PWY-6559-2
1. ATP:L-aspartate 4-phosphotransferase, EC 2.7.2.4
   ATP + L-Aspartate ⇌ ADP + 4-Phospho-L-aspartate  (cytosol)
   Genes: BPNJPA_10380
2. L-Aspartate-4-semialdehyde:NADP+ oxidoreductase (phosphorylating), EC 1.2.1.11
   Phosphate + NADP + L-Aspartate4-semialdehyde ⇌ H+ + NADPH + 4-Phospho-L-aspartate  (cytosol)
   Genes: BPNJPA_05035

L-asparagine biosynthesis I
1. L-Aspartate:ammonia ligase (AMP-forming), EC 6.3.1.1
   NH3 + ATP + L-Aspartate → 2 H+ + AMP + PPi + L-Asparagine  (cytosol)
   Genes: BPNJPA_01640 or BPNJPA_04170 or BPNJPA_05715
2. L-aspartate:L-glutamine amido-ligase (AMP-forming), EC 6.3.5.4
   H2O + ATP + L-Glutamine + L-Aspartate → 2 H+ + L-Glutamate + AMP + PPi + L-Asparagine  (cytosol)
   Genes: BPNJPA_01640 or BPNJPA_05715

L-asparagine biosynthesis II
1. L-Aspartate:ammonia ligase (AMP-forming), EC 6.3.1.1
   NH3 + ATP + L-Aspartate → 2 H+ + AMP + PPi + L-Asparagine  (cytosol)
   Genes: BPNJPA_01640 or BPNJPA_04170 or BPNJPA_05715

L-arginine degradation X (arginine monooxygenase pathway)
1. L-Arginine:oxygen 2-oxidoreductase (decarboxylating), EC 1.13.12.1
   O2 + L-Arginine → CO2 + H2O + 4-Guanidinobutanamide  (cytosol)
   Genes: BPNJPA_14590

L-arginine degradation III (arginine decarboxylase/agmatinase pathway)
1. L-arginine carboxy-lyase (agmatine-forming), EC 4.1.1.19
   H+ + L-Arginine → CO2 + Agmatine  (cytosol)
   Genes: BPNJPA_14590 or BPNJPA_15285
2. Agmatine amidinohydrolase, EC 3.5.3.11
   H2O + Agmatine → Putrescine + Urea  (cytosol)
   Genes: BPNJPA_14580

putrescine biosynthesis I
1. L-arginine carboxy-lyase (agmatine-forming), EC 4.1.1.19
   H+ + L-Arginine → CO2 + Agmatine  (cytosol)
   Genes: BPNJPA_14590 or BPNJPA_15285
2. Agmatine amidinohydrolase, EC 3.5.3.11
   H2O + Agmatine → Putrescine + Urea  (cytosol)
   Genes: BPNJPA_14580

L-arginine degradation IV (arginine decarboxylase/agmatine deiminase pathway)
1. L-arginine carboxy-lyase (agmatine-forming), EC 4.1.1.19
   H+ + L-Arginine → CO2 + Agmatine  (cytosol)
   Genes: BPNJPA_14590 or BPNJPA_15285

arginine dependent acid resistance
1. L-arginine carboxy-lyase (agmatine-forming), EC 4.1.1.19
   H+ + L-Arginine → CO2 + Agmatine  (cytosol)
   Genes: BPNJPA_14590 or BPNJPA_15285

putrescine biosynthesis II
1. L-arginine carboxy-lyase (agmatine-forming), EC 4.1.1.19
   H+ + L-Arginine → CO2 + Agmatine  (cytosol)
   Genes: BPNJPA_14590 or BPNJPA_15285

spermidine biosynthesis III
1. L-arginine carboxy-lyase (agmatine-forming), EC 4.1.1.19
   H+ + L-Arginine → CO2 + Agmatine  (cytosol)
   Genes: BPNJPA_14590 or BPNJPA_15285

UTP and CTP dephosphorylation II
1. UTP:ammonia ligase(ADP-forming), EC 6.3.4.2
   NH3 + ATP + UTP → 2 H+ + ADP + Phosphate + CTP  (cytosol)
   Genes: BPNJPA_04815
2. UTP:L-glutamine amido-ligase (ADP-forming), EC 6.3.4.2
   H2O + ATP + L-Glutamine + UTP → 2 H+ + ADP + Phosphate + L-Glutamate + CTP  (cytosol)
   Genes: BPNJPA_04815

UTP and CTP dephosphorylation I
1. UTP:ammonia ligase(ADP-forming), EC 6.3.4.2
   NH3 + ATP + UTP → 2 H+ + ADP + Phosphate + CTP  (cytosol)
   Genes: BPNJPA_04815
2. UTP:L-glutamine amido-ligase (ADP-forming), EC 6.3.4.2
   H2O + ATP + L-Glutamine + UTP → 2 H+ + ADP + Phosphate + L-Glutamate + CTP  (cytosol)
   Genes: BPNJPA_04815